One subsystem of AGORA2 Escherichia coli EC4436, a genome-scale metabolic model of Escherichia coli EC4436, version 2.01: 132 reactions and 13 genes.

1. 10-methyl-trans-undec-2-enoyl-ACPNAD+ oxidoreductase (A-specific), EC 1.3.1.9
   10-methyl-trans-undec-2-enoyl-ACP + H+ + NADH -> 10-methyl-undecanoyl-ACP + NAD+  (cytosol)
   Genes: ECEC4436_RS16925

2. 10-methyl-undecanoyl-ACPmalonyl-[acyl-carrier-protein] C-acyltransferase (decarboxylating), EC 2.3.1.41
   10-methyl-undecanoyl-ACP + H+ + Malonyl-[acyl-carrier protein] -> 12-methyl-3-oxo-tridecanoyl-ACP + acyl carrier protein + CO2  (cytosol)
   Genes: (ECEC4436_RS19515 or ECEC4436_RS18720) and ECEC4436_RS18740

3. 12-methyl-3-oxo-tridecanoyl-ACPNADP+ oxidoreductase, EC 1.1.1.100
   12-methyl-3-oxo-tridecanoyl-ACP + H+ + NADPH <-> 12-methyl-3-hydroxy-tridecanoyl-ACP + NADP+  (cytosol)
   Genes: ECEC4436_RS18730 or ECEC4436_RS19535

4. Fatty-acyl-ACP synthase (n-C14:0ACP), reversed
   acyl carrier protein + CO2 + H2O + Myristoyl-ACP (n-C14:0ACP) + 2 NADP+ -> Dodecanoyl-ACP (n-C12:0ACP) + 3 H+ + Malonyl-[acyl-carrier protein] + 2 NADPH  (cytosol)

5. 3-oxoacyl-[acyl-carrier-protein] synthase (n-C14:0), EC 2.3.1.41
   Dodecanoyl-ACP (n-C12:0ACP) + H+ + Malonyl-[acyl-carrier protein] -> 3-Oxotetradecanoyl-[acyl-carrier protein] + acyl carrier protein + CO2  (cytosol)
   Genes: (ECEC4436_RS18740 and (ECEC4436_RS18720 or ECEC4436_RS19515)) or ECEC4436_RS11215

6. 3-oxoacyl-[acyl-carrier-protein] reductase (n-C14:0), EC 1.1.1.100
   3-Oxotetradecanoyl-[acyl-carrier protein] + H+ + NADPH <-> (R)-3-Hydroxytetradecanoyl-[acyl-carrier protein] + NADP+  (cytosol)
   Genes: ECEC4436_RS19535 or ECEC4436_RS18730

7. 3-hydroxyacyl-[acyl-carrier-protein] dehydratase (n-C14:0), EC 4.2.1.59
   (R)-3-Hydroxytetradecanoyl-[acyl-carrier protein] -> H2O + trans-Tetradec-2-enoyl-[acyl-carrier protein]  (cytosol)

8. enoyl-[acyl-carrier-protein] reductase (NADH) (n-C14:0), EC 1.3.1.9
   H+ + NADH + trans-Tetradec-2-enoyl-[acyl-carrier protein] -> Myristoyl-ACP (n-C14:0ACP) + NAD+  (cytosol)
   Genes: ECEC4436_RS16925

9. 3-oxoacyl-[acyl-carrier-protein] synthase (n-C16:0), EC 2.3.1.41
   H+ + Malonyl-[acyl-carrier protein] + Myristoyl-ACP (n-C14:0ACP) -> 3-Oxohexadecanoyl-[acyl-carrier protein] + acyl carrier protein + CO2  (cytosol)
   Genes: (ECEC4436_RS18740 and (ECEC4436_RS18720 or ECEC4436_RS19515)) or ECEC4436_RS11215

10. 3-oxoacyl-[acyl-carrier-protein] reductase (n-C16:0), EC 1.1.1.100
   3-Oxohexadecanoyl-[acyl-carrier protein] + H+ + NADPH <-> R-3-hydroxypalmitoyl-[acyl-carrier protein] + NADP+  (cytosol)
   Genes: ECEC4436_RS18730 or ECEC4436_RS19535

11. 3-hydroxyacyl-[acyl-carrier-protein] dehydratase (n-C16:0), EC 4.2.1.59
   R-3-hydroxypalmitoyl-[acyl-carrier protein] -> H2O + trans-Hexadec-2-enoyl-[acyl-carrier protein]  (cytosol)

12. enoyl-[acyl-carrier-protein] reductase (NADH) (n-C16:0), EC 1.3.1.9
   H+ + NADH + trans-Hexadec-2-enoyl-[acyl-carrier protein] -> NAD+ + Palmitoyl-ACP (n-C16:0ACP)  (cytosol)
   Genes: ECEC4436_RS16925

13. 3-oxoacyl-[acyl-carrier-protein] synthase (n-C18:0), EC 2.3.1.41
   H+ + Malonyl-[acyl-carrier protein] + Palmitoyl-ACP (n-C16:0ACP) -> 3-Oxooctadecanoyl-[acyl-carrier protein] + acyl carrier protein + CO2  (cytosol)
   Genes: (ECEC4436_RS19515 or ECEC4436_RS18720) and ECEC4436_RS18740

14. 3-oxoacyl-[acyl-carrier-protein] reductase (n-C18:0), EC 1.1.1.100
   3-Oxooctadecanoyl-[acyl-carrier protein] + H+ + NADPH <-> (R)-3-Hydroxyoctadecanoyl-[acyl-carrier protein] + NADP+  (cytosol)
   Genes: ECEC4436_RS18730 or ECEC4436_RS19535

15. 3-hydroxyacyl-[acyl-carrier-protein] dehydratase (n-C18:0), EC 4.2.1.59
   (R)-3-Hydroxyoctadecanoyl-[acyl-carrier protein] -> H2O + trans-octadec-2-enoyl-[acyl-carrier protein]  (cytosol)

16. enoyl-[acyl-carrier-protein] reductase (NADH) (n-C18:0), EC 1.3.1.9
   H+ + NADH + trans-octadec-2-enoyl-[acyl-carrier protein] -> NAD+ + Octadecanoyl-ACP (n-C18:0ACP)  (cytosol)
   Genes: ECEC4436_RS16925

17. 3-oxoacyl-[acyl-carrier-protein] synthase (n-C10:0), EC 2.3.1.41
   H+ + Malonyl-[acyl-carrier protein] + Octanoyl-ACP (n-C8:0ACP) -> 3-Oxodecanoyl-[acyl-carrier protein] + acyl carrier protein + CO2  (cytosol)
   Genes: ((ECEC4436_RS18720 or ECEC4436_RS19515) and ECEC4436_RS18740) or ECEC4436_RS11215

18. 3-oxoacyl-[acyl-carrier-protein] reductase (n-C10:0), EC 1.1.1.100
   3-Oxodecanoyl-[acyl-carrier protein] + H+ + NADPH <-> (R)-3-Hydroxydecanoyl-[acyl-carrier protein] + NADP+  (cytosol)
   Genes: ECEC4436_RS18730 or ECEC4436_RS19535

19. 3-hydroxyacyl-[acyl-carrier-protein] dehydratase (n-C10:0), EC 4.2.1.59
   (R)-3-Hydroxydecanoyl-[acyl-carrier protein] -> H2O + trans-Dec-2-enoyl-[acyl-carrier protein]  (cytosol)

20. enoyl-[acyl-carrier-protein] reductase (NADH) (n-C10:0), EC 1.3.1.9
   H+ + NADH + trans-Dec-2-enoyl-[acyl-carrier protein] -> Decanoyl-ACP (n-C10:0ACP) + NAD+  (cytosol)
   Genes: ECEC4436_RS16925

21. 3-oxoacyl-[acyl-carrier-protein] synthase (n-C12:0), EC 2.3.1.41
   Decanoyl-ACP (n-C10:0ACP) + H+ + Malonyl-[acyl-carrier protein] -> 3-Oxododecanoyl-[acyl-carrier protein] + acyl carrier protein + CO2  (cytosol)
   Genes: (ECEC4436_RS18740 and (ECEC4436_RS19515 or ECEC4436_RS18720)) or ECEC4436_RS11215

22. 3-oxoacyl-[acyl-carrier-protein] reductase (n-C12:0), EC 1.1.1.100
   3-Oxododecanoyl-[acyl-carrier protein] + H+ + NADPH <-> (R)-3-Hydroxydodecanoyl-[acyl-carrier protein] + NADP+  (cytosol)
   Genes: ECEC4436_RS18730 or ECEC4436_RS19535

23. 3-hydroxyacyl-[acyl-carrier-protein] dehydratase (n-C12:0), EC 4.2.1.59
   (R)-3-Hydroxydodecanoyl-[acyl-carrier protein] -> H2O + trans-Dodec-2-enoyl-[acyl-carrier protein]  (cytosol)

24. enoyl-[acyl-carrier-protein] reductase (NADH) (n-C12:0), EC 1.3.1.9
   H+ + NADH + trans-Dodec-2-enoyl-[acyl-carrier protein] -> Dodecanoyl-ACP (n-C12:0ACP) + NAD+  (cytosol)
   Genes: ECEC4436_RS16925

25. 10-methyl-dodecanoyl-ACPmalonyl-[acyl-carrier-protein] C-acyltransferase (decarboxylating), EC 2.3.1.41
   10-methyl-dodecanoyl-ACP + H+ + Malonyl-[acyl-carrier protein] -> 12-methyl-3-oxo-tetra-decanoyl-ACP + acyl carrier protein + CO2  (cytosol)
   Genes: (ECEC4436_RS19515 or ECEC4436_RS18720) and ECEC4436_RS18740

26. 12-methyl-3-oxo-tetra-decanoyl-ACPNADP+ oxidoreductase, EC 1.1.1.100
   12-methyl-3-oxo-tetra-decanoyl-ACP + H+ + NADPH <-> 12-methyl-3-hydroxy-tetra-decanoyl-ACP + NADP+  (cytosol)
   Genes: ECEC4436_RS19535 or ECEC4436_RS18730

27. 12-methyl-3-hydroxy-tetra-decanoyl-ACP hydro-lyase, EC 4.2.1.59
   12-methyl-3-hydroxy-tetra-decanoyl-ACP -> 12-methyl-trans-tetra-dec-2-enoyl-ACP + H2O  (cytosol)

28. 12-methyl-trans-tetra-dec-2-enoyl-ACPNAD+ oxidoreductase (A-specific), EC 1.3.1.9
   12-methyl-trans-tetra-dec-2-enoyl-ACP + H+ + NADH -> 12-methyl-tetra-decanoyl-ACP + NAD+  (cytosol)
   Genes: ECEC4436_RS16925

29. 12-methyl-tetra-decanoyl-ACPmalonyl-[acyl-carrier-protein] C-acyltransferase (decarboxylating), EC 2.3.1.41
   12-methyl-tetra-decanoyl-ACP + H+ + Malonyl-[acyl-carrier protein] -> 14-methyl-3-oxo-hexa-decanoyl-ACP + acyl carrier protein + CO2  (cytosol)
   Genes: ECEC4436_RS18740 and (ECEC4436_RS18720 or ECEC4436_RS19515)

30. 14-methyl-3-oxo-hexa-decanoyl-ACPNADP+ oxidoreductase, EC 1.1.1.100
   14-methyl-3-oxo-hexa-decanoyl-ACP + H+ + NADPH <-> 14-methyl-3-hydroxy-hexa-decanoyl-ACP + NADP+  (cytosol)
   Genes: ECEC4436_RS18730 or ECEC4436_RS19535

31. 14-methyl-3-hydroxy-hexa-decanoyl-ACP hydro-lyase, EC 4.2.1.59
   14-methyl-3-hydroxy-hexa-decanoyl-ACP -> 14-methyl-trans-hexa-dec-2-enoyl-ACP + H2O  (cytosol)

32. 14-methyl-trans-hexa-dec-2-enoyl-ACPNAD+ oxidoreductase (A-specific), EC 1.3.1.9
   14-methyl-trans-hexa-dec-2-enoyl-ACP + H+ + NADH -> 14-methyl-hexa-decanoyl-ACP + NAD+  (cytosol)
   Genes: ECEC4436_RS16925

33. 11-methyl-dodecanoyl-ACPmalonyl-[acyl-carrier-protein] C-acyltransferase (decarboxylating), EC 2.3.1.41
   11-methyl-dodecanoyl-ACP + H+ + Malonyl-[acyl-carrier protein] -> 13-methyl-3-oxo-tetra-decanoyl-ACP + acyl carrier protein + CO2  (cytosol)
   Genes: (ECEC4436_RS19515 or ECEC4436_RS18720) and ECEC4436_RS18740

34. 13-methyl-3-oxo-tetra-decanoyl-ACPNADP+ oxidoreductase, EC 1.1.1.100
   13-methyl-3-oxo-tetra-decanoyl-ACP + H+ + NADPH <-> 13-methyl-3-hydroxy-tetra-decanoyl-ACP + NADP+  (cytosol)
   Genes: ECEC4436_RS19535 or ECEC4436_RS18730

35. 13-methyl-3-hydroxy-tetra-decanoyl-ACP hydro-lyase, EC 4.2.1.59
   13-methyl-3-hydroxy-tetra-decanoyl-ACP -> 13-methyl-trans-tetra-dec-2-enoyl-ACP + H2O  (cytosol)

36. 13-methyl-trans-tetra-dec-2-enoyl-ACPNAD+ oxidoreductase (A-specific), EC 1.3.1.9
   13-methyl-trans-tetra-dec-2-enoyl-ACP + H+ + NADH -> 13-methyl-tetra-decanoyl-ACP + NAD+  (cytosol)
   Genes: ECEC4436_RS16925

37. 13-methyl-tetra-decanoyl-ACPmalonyl-[acyl-carrier-protein] C-acyltransferase (decarboxylating), EC 2.3.1.41
   13-methyl-tetra-decanoyl-ACP + H+ + Malonyl-[acyl-carrier protein] -> 15-methyl-3-oxo-hexa-decanoyl-ACP + acyl carrier protein + CO2  (cytosol)
   Genes: (ECEC4436_RS18720 or ECEC4436_RS19515) and ECEC4436_RS18740

38. 15-methyl-3-oxo-hexa-decanoyl-ACPNADP+ oxidoreductase, EC 1.1.1.100
   15-methyl-3-oxo-hexa-decanoyl-ACP + H+ + NADPH <-> 15-methyl-3-hydroxy-hexa-decanoyl-ACP + NADP+  (cytosol)
   Genes: ECEC4436_RS18730 or ECEC4436_RS19535

39. 15-methyl-3-hydroxy-hexa-decanoyl-ACP hydro-lyase, EC 4.2.1.59
   15-methyl-3-hydroxy-hexa-decanoyl-ACP -> 15-methyl-trans-hexa-dec-2-enoyl-ACP + H2O  (cytosol)

40. 15-methyl-trans-hexa-dec-2-enoyl-ACPNAD+ oxidoreductase (A-specific), EC 1.3.1.9
   15-methyl-trans-hexa-dec-2-enoyl-ACP + H+ + NADH -> 15-methyl-hexa-decanoyl-ACP + NAD+  (cytosol)
   Genes: ECEC4436_RS16925

41. 12-methyl-tridecanoyl-ACPmalonyl-[acyl-carrier-protein] C-acyltransferase (decarboxylating), EC 2.3.1.41
   12-methyl-tridecanoyl-ACP + H+ + Malonyl-[acyl-carrier protein] -> 14-methyl-3-oxo-pentadecanoyl-ACP + acyl carrier protein + CO2  (cytosol)
   Genes: (ECEC4436_RS18720 or ECEC4436_RS19515) and ECEC4436_RS18740

42. 14-methyl-3-oxo-pentadecanoyl-ACPNADP+ oxidoreductase, EC 1.1.1.100
   14-methyl-3-oxo-pentadecanoyl-ACP + H+ + NADPH <-> 14-methyl-3-hydroxy-pentadecanoyl-ACP + NADP+  (cytosol)
   Genes: ECEC4436_RS19535 or ECEC4436_RS18730

43. 2-methylpropionyl-ACPmalonyl-[acyl-carrier-protein] C-acyltransferase (decarboxylating), EC 2.3.1.41
   2-methylpropionyl-ACP,isobutyryl-ACP + H+ + Malonyl-[acyl-carrier protein] -> 4-methyl-3-oxo-pentanoyl-ACP + acyl carrier protein + CO2  (cytosol)
   Genes: (ECEC4436_RS18720 or ECEC4436_RS19515) and ECEC4436_RS18740

44. 4-methyl-3-oxo-pentanoyl-ACPNADP+ oxidoreductase, EC 1.1.1.100
   4-methyl-3-oxo-pentanoyl-ACP + H+ + NADPH <-> 4-methyl-3-hydroxy-pentanoyl-ACP + NADP+  (cytosol)
   Genes: ECEC4436_RS18730 or ECEC4436_RS19535

45. 3-methylbutanoyl-ACPmalonyl-[acyl-carrier-protein] C-acyltransferase (decarboxylating), EC 2.3.1.41
   3-methylbutanoyl-ACP,isovaleryl-ACP + H+ + Malonyl-[acyl-carrier protein] -> 5-methyl-3-oxo-hexanoyl-ACP + acyl carrier protein + CO2  (cytosol)
   Genes: (ECEC4436_RS18720 or ECEC4436_RS19515) and ECEC4436_RS18740

46. 5-methyl-3-oxo-hexanoyl-ACPNADP+ oxidoreductase, EC 1.1.1.100
   5-methyl-3-oxo-hexanoyl-ACP + H+ + NADPH <-> 5-methyl-3-hydroxy-hexanoyl-ACP + NADP+  (cytosol)
   Genes: ECEC4436_RS18730 or ECEC4436_RS19535

47. 5-methyl-3-hydroxy-hexanoyl-ACP hydro-lyase, EC 4.2.1.59
   5-methyl-3-hydroxy-hexanoyl-ACP -> 5-methyl-trans-hex-2-enoyl-ACP + H2O  (cytosol)

48. 5-methyl-trans-hex-2-enoyl-ACPNAD+ oxidoreductase (A-specific), EC 1.3.1.9
   5-methyl-trans-hex-2-enoyl-ACP + H+ + NADH -> 5-methyl-hexanoyl-ACP + NAD+  (cytosol)
   Genes: ECEC4436_RS16925

49. 5-methyl-hexanoyl-ACPmalonyl-[acyl-carrier-protein] C-acyltransferase (decarboxylating), EC 2.3.1.41
   5-methyl-hexanoyl-ACP + H+ + Malonyl-[acyl-carrier protein] -> 7-methyl-3-oxo-octanoyl-ACP + acyl carrier protein + CO2  (cytosol)
   Genes: ECEC4436_RS18740 and (ECEC4436_RS19515 or ECEC4436_RS18720)

50. 7-methyl-3-oxo-octanoyl-ACPNADP+ oxidoreductase, EC 1.1.1.100
   7-methyl-3-oxo-octanoyl-ACP + H+ + NADPH <-> 7-methyl-3-hydroxy-octanoyl-ACP + NADP+  (cytosol)
   Genes: ECEC4436_RS19535 or ECEC4436_RS18730

51. 7-methyl-3-hydroxy-octanoyl-ACP hydro-lyase, EC 4.2.1.59
   7-methyl-3-hydroxy-octanoyl-ACP -> 7-methyl-trans-oct-2-enoyl-ACP + H2O  (cytosol)

52. 7-methyl-trans-oct-2-enoyl-ACPNAD+ oxidoreductase (A-specific), EC 1.3.1.9
   7-methyl-trans-oct-2-enoyl-ACP + H+ + NADH -> 7-methyl-octanoyl-ACP + NAD+  (cytosol)
   Genes: ECEC4436_RS16925

53. 7-methyl-octanoyl-ACPmalonyl-[acyl-carrier-protein] C-acyltransferase (decarboxylating), EC 2.3.1.41
   7-methyl-octanoyl-ACP + H+ + Malonyl-[acyl-carrier protein] -> 9-methyl-3-oxo-decanoyl-ACP + acyl carrier protein + CO2  (cytosol)
   Genes: ECEC4436_RS18740 and (ECEC4436_RS19515 or ECEC4436_RS18720)

54. 9-methyl-3-oxo-decanoyl-ACPNADP+ oxidoreductase, EC 1.1.1.100
   9-methyl-3-oxo-decanoyl-ACP + H+ + NADPH <-> 9-methyl-3-hydroxy-decanoyl-ACP + NADP+  (cytosol)
   Genes: ECEC4436_RS19535 or ECEC4436_RS18730

55. 9-methyl-3-hydroxy-decanoyl-ACP hydro-lyase, EC 4.2.1.59
   9-methyl-3-hydroxy-decanoyl-ACP -> 9-methyl-trans-dec-2-enoyl-ACP + H2O  (cytosol)

56. 9-methyl-trans-dec-2-enoyl-ACPNAD+ oxidoreductase (A-specific), EC 1.3.1.9
   9-methyl-trans-dec-2-enoyl-ACP + H+ + NADH -> 9-methyl-decanoyl-ACP + NAD+  (cytosol)
   Genes: ECEC4436_RS16925

57. 9-methyl-decanoyl-ACPmalonyl-[acyl-carrier-protein] C-acyltransferase (decarboxylating), EC 2.3.1.41
   9-methyl-decanoyl-ACP + H+ + Malonyl-[acyl-carrier protein] -> 11-methyl-3-oxo-dodecanoyl-ACP + acyl carrier protein + CO2  (cytosol)
   Genes: (ECEC4436_RS18720 or ECEC4436_RS19515) and ECEC4436_RS18740

58. 11-methyl-3-oxo-dodecanoyl-ACPNADP+ oxidoreductase, EC 1.1.1.100
   11-methyl-3-oxo-dodecanoyl-ACP + H+ + NADPH <-> 11-methyl-3-hydroxy-dodecanoyl-ACP + NADP+  (cytosol)
   Genes: ECEC4436_RS19535 or ECEC4436_RS18730

59. 11-methyl-3-hydroxy-dodecanoyl-ACP hydro-lyase, EC 4.2.1.59
   11-methyl-3-hydroxy-dodecanoyl-ACP -> 11-methyl-trans-dodec-2-enoyl-ACP + H2O  (cytosol)

60. 11-methyl-trans-dodec-2-enoyl-ACPNAD+ oxidoreductase (A-specific), EC 1.3.1.9
   11-methyl-trans-dodec-2-enoyl-ACP + H+ + NADH -> 11-methyl-dodecanoyl-ACP + NAD+  (cytosol)
   Genes: ECEC4436_RS16925

61. 4-methyl-3-oxo-hexanoyl-ACPmalonyl-[acyl-carrier-protein] C-acyltransferase (decarboxylating), EC 2.3.1.41
   2-methylbutanoyl-ACP,2-methylbutyryl-ACP + H+ + Malonyl-[acyl-carrier protein] -> 4-methyl-3-oxo-hexanoyl-ACP + acyl carrier protein + CO2  (cytosol)
   Genes: ECEC4436_RS18740 and (ECEC4436_RS19515 or ECEC4436_RS18720)

62. 4-methyl-3-oxo-hexanoyl-ACPNADP+ oxidoreductase, EC 1.1.1.100
   4-methyl-3-oxo-hexanoyl-ACP + H+ + NADPH <-> 4-methyl-3-hydroxy-hexanoyl-ACP + NADP+  (cytosol)
   Genes: ECEC4436_RS18730 or ECEC4436_RS19535

63. 4-methyl-3-hydroxy-hexanoyl-ACP hydro-lyase, EC 4.2.1.59
   4-methyl-3-hydroxy-hexanoyl-ACP -> 4-methyl-trans-hex-2-enoyl-ACP + H2O  (cytosol)

64. 4-methyl-trans-hex-2-enoyl-ACPNAD+ oxidoreductase (A-specific), EC 1.3.1.9
   4-methyl-trans-hex-2-enoyl-ACP + H+ + NADH -> 4-methyl-hexanoyl-ACP + NAD+  (cytosol)
   Genes: ECEC4436_RS16925

65. 4-methyl-hexanoyl-ACPmalonyl-[acyl-carrier-protein] C-acyltransferase (decarboxylating), EC 2.3.1.41
   4-methyl-hexanoyl-ACP + H+ + Malonyl-[acyl-carrier protein] -> 6-methyl-3-oxo-octanoyl-ACP + acyl carrier protein + CO2  (cytosol)
   Genes: ECEC4436_RS18740 and (ECEC4436_RS18720 or ECEC4436_RS19515)

66. 6-methyl-3-oxo-octanoyl-ACPNADP+ oxidoreductase, EC 1.1.1.100
   6-methyl-3-oxo-octanoyl-ACP + H+ + NADPH <-> 6-methyl-3-hydroxy-octanoyl-ACP + NADP+  (cytosol)
   Genes: ECEC4436_RS19535 or ECEC4436_RS18730

67. 6-methyl-3-hydroxy-octanoyl-ACP hydro-lyase, EC 4.2.1.59
   6-methyl-3-hydroxy-octanoyl-ACP -> 6-methyl-trans-oct-2-enoyl-ACP + H2O  (cytosol)

68. 6-methyl-trans-oct-2-enoyl-ACPNAD+ oxidoreductase (A-specific), EC 1.3.1.9
   6-methyl-trans-oct-2-enoyl-ACP + H+ + NADH -> 6-methyl-octanoyl-ACP + NAD+  (cytosol)
   Genes: ECEC4436_RS16925

69. 6-methyl-octanoyl-ACPmalonyl-[acyl-carrier-protein] C-acyltransferase (decarboxylating), EC 2.3.1.41
   6-methyl-octanoyl-ACP + H+ + Malonyl-[acyl-carrier protein] -> 8-methyl-3-oxo-decanoyl-ACP + acyl carrier protein + CO2  (cytosol)
   Genes: (ECEC4436_RS18720 or ECEC4436_RS19515) and ECEC4436_RS18740

70. 8-methyl-3-oxo-decanoyl-ACPNADP+ oxidoreductase, EC 1.1.1.100
   8-methyl-3-oxo-decanoyl-ACP + H+ + NADPH <-> 8-methyl-3-hydroxy-decanoyl-ACP + NADP+  (cytosol)
   Genes: ECEC4436_RS19535 or ECEC4436_RS18730

71. 8-methyl-3-hydroxy-decanoyl-ACP hydro-lyase, EC 4.2.1.59
   8-methyl-3-hydroxy-decanoyl-ACP -> 8-methyl-trans-dec-2-enoyl-ACP + H2O  (cytosol)

72. 8-methyl-trans-dec-2-enoyl-ACPNAD+ oxidoreductase (A-specific), EC 1.3.1.9
   8-methyl-trans-dec-2-enoyl-ACP + H+ + NADH -> 8-methyl-decanoyl-ACP + NAD+  (cytosol)
   Genes: ECEC4436_RS16925

73. 8-methyl-decanoyl-ACPmalonyl-[acyl-carrier-protein] C-acyltransferase (decarboxylating), EC 2.3.1.41
   8-methyl-decanoyl-ACP + H+ + Malonyl-[acyl-carrier protein] -> 10-methyl-3-oxo-dodecanoyl-ACP + acyl carrier protein + CO2  (cytosol)
   Genes: (ECEC4436_RS18720 or ECEC4436_RS19515) and ECEC4436_RS18740

74. 10-methyl-3-oxo-dodecanoyl-ACPNADP+ oxidoreductase, EC 1.1.1.100
   10-methyl-3-oxo-dodecanoyl-ACP + H+ + NADPH <-> 10-methyl-3-hydroxy-dodecanoyl-ACP + NADP+  (cytosol)
   Genes: ECEC4436_RS19535 or ECEC4436_RS18730

75. 10-methyl-3-hydroxy-dodecanoyl-ACP hydro-lyase, EC 4.2.1.59
   10-methyl-3-hydroxy-dodecanoyl-ACP -> 10-methyl-trans-dodec-2-enoyl-ACP + H2O  (cytosol)

76. 10-methyl-trans-dodec-2-enoyl-ACPNAD+ oxidoreductase (A-specific), EC 1.3.1.9
   10-methyl-trans-dodec-2-enoyl-ACP + H+ + NADH -> 10-methyl-dodecanoyl-ACP + NAD+  (cytosol)
   Genes: ECEC4436_RS16925

77. 4-methyl-pentanoyl-ACPmalonyl-[acyl-carrier-protein] C-acyltransferase (decarboxylating), EC 2.3.1.41
   4-methyl-pentanoyl-ACP + H+ + Malonyl-[acyl-carrier protein] -> 6-methyl-3-oxo-heptanoyl-ACP + acyl carrier protein + CO2  (cytosol)
   Genes: ECEC4436_RS18740 and (ECEC4436_RS19515 or ECEC4436_RS18720)

78. 6-methyl-3-oxo-heptanoyl-ACPNADP+ oxidoreductase, EC 1.1.1.100
   6-methyl-3-oxo-heptanoyl-ACP + H+ + NADPH <-> 6-methyl-3-hydroxy-heptanoyl-ACP + NADP+  (cytosol)
   Genes: ECEC4436_RS19535 or ECEC4436_RS18730

79. 3-oxoacyl-[acyl-carrier-protein] synthase (n-C6:0), EC 2.3.1.41
   Butyryl-ACP (n-C4:0ACP) + H+ + Malonyl-[acyl-carrier protein] -> 3-Oxohexanoyl-[acyl-carrier protein] + acyl carrier protein + CO2  (cytosol)
   Genes: (ECEC4436_RS18740 and (ECEC4436_RS19515 or ECEC4436_RS18720)) or ECEC4436_RS11215

80. 3-oxoacyl-[acyl-carrier-protein] reductase (n-C6:0), EC 1.1.1.100
   3-Oxohexanoyl-[acyl-carrier protein] + H+ + NADPH <-> (R)-3-Hydroxyhexanoyl-[acyl-carrier protein] + NADP+  (cytosol)
   Genes: ECEC4436_RS18730 or ECEC4436_RS19535

81. 3-hydroxyacyl-[acyl-carrier-protein] dehydratase (n-C6:0), EC 4.2.1.59
   (R)-3-Hydroxyhexanoyl-[acyl-carrier protein] -> H2O + trans-Hex-2-enoyl-[acyl-carrier protein]  (cytosol)

82. enoyl-[acyl-carrier-protein] reductase (NADH) (n-C6:0), EC 1.3.1.9
   H+ + NADH + trans-Hex-2-enoyl-[acyl-carrier protein] -> Hexanoyl-ACP (n-C6:0ACP) + NAD+  (cytosol)
   Genes: ECEC4436_RS16925

83. 3-oxoacyl-[acyl-carrier-protein] synthase (n-C8:0), EC 2.3.1.41
   H+ + Hexanoyl-ACP (n-C6:0ACP) + Malonyl-[acyl-carrier protein] -> 3-Oxooctanoyl-[acyl-carrier protein] + acyl carrier protein + CO2  (cytosol)
   Genes: ((ECEC4436_RS18720 or ECEC4436_RS19515) and ECEC4436_RS18740) or ECEC4436_RS11215

84. 3-oxoacyl-[acyl-carrier-protein] reductase (n-C8:0), EC 1.1.1.100
   3-Oxooctanoyl-[acyl-carrier protein] + H+ + NADPH <-> (R)-3-Hydroxyoctanoyl-[acyl-carrier protein] + NADP+  (cytosol)
   Genes: ECEC4436_RS18730 or ECEC4436_RS19535

85. 3-hydroxyacyl-[acyl-carrier-protein] dehydratase (n-C8:0), EC 4.2.1.59
   (R)-3-Hydroxyoctanoyl-[acyl-carrier protein] -> H2O + trans-Oct-2-enoyl-[acyl-carrier protein]  (cytosol)

86. enoyl-[acyl-carrier-protein] reductase (NADH) (n-C8:0), EC 1.3.1.9
   H+ + NADH + trans-Oct-2-enoyl-[acyl-carrier protein] -> NAD+ + Octanoyl-ACP (n-C8:0ACP)  (cytosol)
   Genes: ECEC4436_RS16925

87. 6-methyl-heptanoyl-ACPmalonyl-[acyl-carrier-protein] C-acyltransferase (decarboxylating), EC 2.3.1.41
   6-methyl-heptanoyl-ACP + H+ + Malonyl-[acyl-carrier protein] -> 8-methyl-3-oxo-nonanoyl-ACP + acyl carrier protein + CO2  (cytosol)
   Genes: (ECEC4436_RS19515 or ECEC4436_RS18720) and ECEC4436_RS18740

88. 8-methyl-3-oxo-nonanoyl-ACPNADP+ oxidoreductase, EC 1.1.1.100
   8-methyl-3-oxo-nonanoyl-ACP + H+ + NADPH <-> 8-methyl-3-hydroxy-nonanoyl-ACP + NADP+  (cytosol)
   Genes: ECEC4436_RS19535 or ECEC4436_RS18730

89. 8-methyl-nonanoyl-ACPmalonyl-[acyl-carrier-protein] C-acyltransferase (decarboxylating), EC 2.3.1.41
   8-methyl-nonanoyl-ACP + H+ + Malonyl-[acyl-carrier protein] -> 10-methyl-3-oxo-undecanoyl-ACP + acyl carrier protein + CO2  (cytosol)
   Genes: ECEC4436_RS18740 and (ECEC4436_RS18720 or ECEC4436_RS19515)

90. 10-methyl-3-oxo-undecanoyl-ACPNADP+ oxidoreductase, EC 1.1.1.100
   10-methyl-3-oxo-undecanoyl-ACP + H+ + NADPH <-> 10-methyl-3-hydroxy-undecanoyl-ACP + NADP+  (cytosol)
   Genes: ECEC4436_RS19535 or ECEC4436_RS18730

91. beta-ketoacyl-ACP synthase, EC 2.3.1.41
   Acetyl-ACP + H+ + Malonyl-[acyl-carrier protein] -> acyl carrier protein + Acetoacetyl-ACP + CO2  (cytosol)
   Genes: (ECEC4436_RS18740 and (ECEC4436_RS19515 or ECEC4436_RS18720)) or ECEC4436_RS11215

92. 3-oxoacyl-[acyl-carrier-protein] reductase (n-C4:0), EC 1.1.1.100
   Acetoacetyl-ACP + H+ + NADPH <-> (3R)-3-Hydroxyacyl-[acyl-carrier protein] + NADP+  (cytosol)
   Genes: ECEC4436_RS18730 or ECEC4436_RS19535

93. 3-hydroxyacyl-[acyl-carrier-protein] dehydratase (n-C4:0), EC 4.2.1.59
   (3R)-3-Hydroxyacyl-[acyl-carrier protein] -> But-2-enoyl-[acyl-carrier protein] + H2O  (cytosol)

94. enoyl-[acyl-carrier-protein] reductase (NADH) (n-C4:0), EC 1.3.1.9
   But-2-enoyl-[acyl-carrier protein] + H+ + NADH -> Butyryl-ACP (n-C4:0ACP) + NAD+  (cytosol)
   Genes: ECEC4436_RS16925

95. 12-methyl-trans-tridec-2-enoyl-ACPNAD+ oxidoreductase (A-specific), EC 1.3.1.9
   12-methyl-trans-tridec-2-enoyl-ACP + H+ + NADH -> 12-methyl-tridecanoyl-ACP + NAD+  (cytosol)
   Genes: ECEC4436_RS16925

96. 14-methyl-trans-pentadec-2-enoyl-ACPNAD+ oxidoreductase (A-specific), EC 1.3.1.9
   14-methyl-trans-pentadec-2-enoyl-ACP + H+ + NADH -> 14-methyl-pentadecanoyl-ACP + NAD+  (cytosol)
   Genes: ECEC4436_RS16925

97. 4-methyl-trans-pent-2-enoyl-ACPNAD+ oxidoreductase (A-specific), EC 1.3.1.9
   4-methyl-trans-pent-2-enoyl-ACP + H+ + NADH -> 4-methyl-pentanoyl-ACP + NAD+  (cytosol)
   Genes: ECEC4436_RS16925

98. 6-methyl-trans-hept-2-enoyl-ACPNAD+ oxidoreductase (A-specific), EC 1.3.1.9
   6-methyl-trans-hept-2-enoyl-ACP + H+ + NADH -> 6-methyl-heptanoyl-ACP + NAD+  (cytosol)
   Genes: ECEC4436_RS16925

99. 8-methyl-trans-non-2-enoyl-ACPNAD+ oxidoreductase (A-specific), EC 1.3.1.9
   8-methyl-trans-non-2-enoyl-ACP + H+ + NADH -> 8-methyl-nonanoyl-ACP + NAD+  (cytosol)
   Genes: ECEC4436_RS16925

100. 3-hydroxyacyl-CoA dehydratase (3-hydroxyisobutyryl-CoA), EC 4.2.1.17
   2-Methylprop-2-enoyl-CoA + H2O -> (S)-3-Hydroxyisobutyryl-CoA  (cytosol)
   Genes: ECEC4436_RS03225 or ECEC4436_RS11135

101. 2-Methylprop-2-enoyl-CoA (2-Methylbut-2-enoyl-CoA), EC 4.2.1.17
   2-methylcrotonoyl-CoA(4-) + H2O <-> (2S,3S)-3-hydroxy-2-methylbutanoyl-CoA(4-)  (cytosol)
   Genes: ECEC4436_RS03225 or ECEC4436_RS11135

102. 3-hydroxyacyl-CoA dehydrogenase (2-Methylacetoacetyl-CoA), EC 1.1.1.35
   (2S,3S)-3-hydroxy-2-methylbutanoyl-CoA(4-) + NAD+ <-> 2-methylacetoacetyl-CoA(4-) + H+ + NADH  (cytosol)
   Genes: (unknown gene and (ECEC4436_RS11135 or ECEC4436_RS03225)) or (ECEC4436_RS11135 or ECEC4436_RS03225)

103. Fatty-Acid- Coenzyme A Ligase (Tetradecanoate), EC 6.2.1.3
   ATP + CoA + tetradecanoate (n-C14:0) -> AMP + Diphosphate + Tetradecanoyl-CoA (n-C14:0CoA)  (cytosol)
   Genes: WP_000954308.1 or ECEC4436_RS14340

104. C160 Fatty Acid Activation, EC 6.2.1.3
   ATP + CoA + Hexadecanoate (n-C16:0) -> AMP + Palmitoyl-CoA (n-C16:0CoA) + Diphosphate  (cytosol)
   Genes: ECEC4436_RS14340 or WP_000954308.1

105. Fatty-Acid- Coenzyme A Ligase (Hexadecenoate)
   ATP + CoA + Hexadecenoate (n-C16:1) <-> AMP + Hexadecenoyl-CoA (n-C16:1CoA) + Diphosphate  (cytosol)
   Genes: ECEC4436_RS14340 or WP_000954308.1

106. C180 Fatty Acid Activation, EC 6.2.1.3
   ATP + CoA + octadecanoate (n-C18:0) -> AMP + Diphosphate + Stearoyl-CoA (n-C18:0CoA)  (cytosol)
   Genes: ECEC4436_RS14340 or WP_000954308.1

107. C181 Fatty Acid Activation, EC 6.2.1.3
   ATP + CoA + octadecenoate (n-C18:1) -> AMP + Octadecenoyl-CoA (n-C18:1CoA) + Diphosphate  (cytosol)
   Genes: WP_000954308.1 or ECEC4436_RS14340

108. fatty-acid--CoA ligase (ANTEISO15), EC 6.2.1.3
   ATP + CoA + Fatty acid (Anteiso-C15:0) <-> fa4coa,Anteiso-C15:0 CoA Anteisopentadecanoyl-CoA + AMP + Diphosphate  (cytosol)
   Genes: WP_000954308.1 or ECEC4436_RS14340

109. fatty-acid--CoA ligase (ANTEISO17), EC 6.2.1.3
   ATP + CoA + Fatty acid (Anteiso-C17:0) <-> fa12coa,Anteiso-C17:0 CoA Anteisoheptadecanoyl-CoA + AMP + Diphosphate  (cytosol)
   Genes: WP_000954308.1 or ECEC4436_RS14340

110. fatty-acid--CoA ligase (ISO14), EC 6.2.1.3
   ATP + CoA + Fatty acid (Iso-C14:0) <-> AMP + fa1coa,Iso-C14:0 CoA Isotetradecanoyl-CoA + Diphosphate  (cytosol)
   Genes: WP_000954308.1 or ECEC4436_RS14340

111. fatty-acid--CoA ligase (ISO15), EC 6.2.1.3
   ATP + CoA + Fatty acid (Iso-C15:0) <-> AMP + fa3coa,Iso-C15:0 CoA Isopentadecanoyl-CoA + Diphosphate  (cytosol)
   Genes: ECEC4436_RS14340 or WP_000954308.1

112. fatty-acid--CoA ligase (ISO16), EC 6.2.1.3
   ATP + CoA + Fatty acid (iso-C16:0) <-> AMP + fa6coa,Iso-C16:0 CoA Isohexadecanoyl-CoA + Diphosphate  (cytosol)
   Genes: ECEC4436_RS14340 or WP_000954308.1

113. fatty-acid--CoA ligase (ISO17), EC 6.2.1.3
   ATP + CoA + Fatty acid (Iso-C17:0) <-> AMP + fa11coa, Iso-C17:0 CoA Isoheptadecanoyl-CoA + Diphosphate  (cytosol)
   Genes: ECEC4436_RS14340 or WP_000954308.1

114. 3-hydroxyacyl-CoA dehydrogenase (acetoacetyl-CoA), EC 1.1.1.35
   Acetoacetyl-CoA + H+ + NADH <-> (S)-3-hydroxybutanoyl-CoA(4-) + NAD+  (cytosol)
   Genes: (unknown gene and (ECEC4436_RS11135 or ECEC4436_RS03225)) or (ECEC4436_RS11135 or ECEC4436_RS03225)

115. 3-hydroxyacyl-CoA dehydratase (3-hydroxybutanoyl-CoA), EC 4.2.1.17
   (S)-3-hydroxybutanoyl-CoA(4-) <-> crotonoyl-CoA(4-) + H2O  (cytosol)
   Genes: ECEC4436_RS11135 or ECEC4436_RS03225

116. 3-hydroxyacyl-CoA dehydrogenase (3-oxohexanoyl-CoA), EC 1.1.1.35
   3-Oxohexanoyl-CoA + H+ + NADH <-> (S)-3-Hydroxyhexanoyl-CoA + NAD+  (cytosol)
   Genes: (unknown gene and (ECEC4436_RS11135 or ECEC4436_RS03225)) or (ECEC4436_RS03225 or ECEC4436_RS11135)

117. 3-hydroxyacyl-CoA dehydrogenase (3-oxooctanoyl-CoA), EC 1.1.1.35
   3-Oxooctanoyl-CoA + H+ + NADH <-> (S)-3-Hydroxyoctanoyl-CoA + NAD+  (cytosol)
   Genes: ((ECEC4436_RS03225 or ECEC4436_RS11135) and unknown gene) or (ECEC4436_RS11135 or ECEC4436_RS03225)

118. 3-hydroxyacyl-CoA dehydratase (3-hydroxyoctanoyl-CoA), EC 4.2.1.17
   (S)-3-Hydroxyoctanoyl-CoA <-> H2O + trans-Oct-2-enoyl-CoA  (cytosol)
   Genes: ECEC4436_RS11135 or ECEC4436_RS03225

119. 3-hydroxyacyl-CoA dehydrogenase (3-oxodecanoyl-CoA), EC 1.1.1.35
   3-Oxodecanoyl-CoA + H+ + NADH <-> (S)-3-Hydroxydecanoyl-CoA + NAD+  (cytosol)
   Genes: (unknown gene and (ECEC4436_RS11135 or ECEC4436_RS03225)) or (ECEC4436_RS03225 or ECEC4436_RS11135)

120. 3-hydroxyacyl-CoA dehydratase (3-hydroxydecanoyl-CoA), EC 4.2.1.17
   (S)-3-Hydroxydecanoyl-CoA <-> trans-Dec-2-enoyl-CoA + H2O  (cytosol)
   Genes: ECEC4436_RS11135 or ECEC4436_RS03225

121. 3-hydroxyacyl-CoA dehydrogenase (3-oxododecanoyl-CoA), EC 1.1.1.35
   3-Oxododecanoyl-CoA + H+ + NADH <-> (S)-3-Hydroxydodecanoyl-CoA + NAD+  (cytosol)
   Genes: ((ECEC4436_RS11135 or ECEC4436_RS03225) and unknown gene) or (ECEC4436_RS11135 or ECEC4436_RS03225)

122. 3-hydroxyacyl-CoA dehydratase (3-hydroxydodecanoyl-CoA), EC 4.2.1.17
   (S)-3-Hydroxydodecanoyl-CoA <-> trans-Dodec-2-enoyl-CoA + H2O  (cytosol)
   Genes: ECEC4436_RS11135 or ECEC4436_RS03225

123. 3-hydroxyacyl-CoA dehydrogenase (3-oxotetradecanoyl-CoA), EC 1.1.1.35
   3-Oxotetradecanoyl-CoA + H+ + NADH <-> (S)-3-Hydroxytetradecanoyl-CoA + NAD+  (cytosol)
   Genes: (unknown gene and (ECEC4436_RS11135 or ECEC4436_RS03225)) or (ECEC4436_RS11135 or ECEC4436_RS03225)

124. 3-hydroxyacyl-CoA dehydratase (3-hydroxytetradecanoyl-CoA), EC 4.2.1.17
   (S)-3-Hydroxytetradecanoyl-CoA <-> H2O + trans-Tetradec-2-enoyl-CoA  (cytosol)
   Genes: ECEC4436_RS11135 or ECEC4436_RS03225

125. 3-hydroxyacyl-CoA dehydrogenase (3-oxohexadecanoyl-CoA), EC 1.1.1.35
   3-oxopalmitoyl-CoA(4-) + H+ + NADH <-> (S)-3-Hydroxyhexadecanoyl-CoA + NAD+  (cytosol)
   Genes: (unknown gene and (ECEC4436_RS03225 or ECEC4436_RS11135)) or (ECEC4436_RS11135 or ECEC4436_RS03225)

126. 3-hydroxyacyl-CoA dehydratase (3-hydroxyhexadecanoyl-CoA), EC 4.2.1.17
   (S)-3-Hydroxyhexadecanoyl-CoA <-> H2O + trans-Hexadec-2-enoyl-CoA  (cytosol)
   Genes: ECEC4436_RS11135 or ECEC4436_RS03225

127. 3-hydroxyadipyl-CoA dehydrogenase (NADH), EC 1.1.1.35
   (3S)-3-Hydroxyadipyl-CoA + NAD+ -> H+ + NADH + 3-Oxoadipyl-CoA  (cytosol)
   Genes: ((ECEC4436_RS03225 or ECEC4436_RS11135) and unknown gene) or (ECEC4436_RS11135 or ECEC4436_RS03225)

128. Palmitoyl Coenzyme A Hydrolase
   docosanoylcoa + H2O <-> CoA + Behenic acid + H+  (cytosol)
   Genes: ECEC4436_RS12005 or ECEC4436_RS23355

129. Palmitoyl Coenzyme A Hydrolase, EC 3.1.2.2
   H2O + tetracosanoyl-CoA (n-C24:0CoA) <-> CoA + H+ + lignocerate  (cytosol)
   Genes: ECEC4436_RS12005 or ECEC4436_RS23355

130. RE3237
   H2O + nervonyl coenzyme A <-> CoA + H+ + nervonate  (cytosol)
   Genes: ECEC4436_RS23355 or ECEC4436_RS12005

131. RE3238
   11-cis-eicosenoyl-CoA + H2O <-> Eicosenoic acid + CoA + H+  (cytosol)
   Genes: ECEC4436_RS12005 or ECEC4436_RS23355

132. RE3239
   cis-13-docosenoyl-CoA + H2O <-> CoA + docosenoic acid (C22:1) + H+  (cytosol)
   Genes: ECEC4436_RS23355 or ECEC4436_RS12005

Subsystem: Fatty acid synthesis